Phosphatidylcholine Biosynthesis PC(12:0/22:1(11Z)) (SMP0002638, PW002908)

Organism: Saccharomyces cerevisiae
Category: Metabolite Pathway / Metabolic

Description
Phosphatidyl ethanolamine reacts with S-adenosylmethionine through a phosphatdylethanolamine N-methyltransferase resulting in the release of hydrogen ion and S-adenosylhomocysteine an a PE-NMe. The PE-NMe reacts with S'-adenosylmethionine through a phosphotidyl-N-methylethanolamine N-methyltransferase resulting in the release of hydrogen ion, s-adenosylhomocysteine and PE-NMe2. The PE-NMe2 reacts with s-adenosylmethionine through a phosphotidyl-N-methylethanolamine N-methyltransferase resuilting in the release of hydrogen ion, s-adenosylhomocysteine and PC

Reactions and transport
1. PE(12:0/22:1(11Z)) + S-Adenosylmethionine => S-Adenosylhomocysteine + Hydrogen Ion + PE-NMe(12:0/22:1(11Z)); catalyst: Phosphatidylethanolamine N-methyltransferase (CHO2); EC 2.1.1.17
2. PE-NMe(12:0/22:1(11Z)) + S-Adenosylmethionine => S-Adenosylhomocysteine + Hydrogen Ion + PE-NMe2(12:0/22:1(11Z)); catalyst: Phosphatidyl-N-methylethanolamine N-methyltransferase (OPI3); EC 2.1.1.17,2.1.1.71
3. PE-NMe2(12:0/22:1(11Z)) + S-Adenosylmethionine => S-Adenosylhomocysteine + Hydrogen Ion + PC(12:0/22:1(11Z)); catalyst: Phosphatidyl-N-methylethanolamine N-methyltransferase (OPI3)

Proteins
Phosphatidyl-N-methylethanolamine N-methyltransferase (OPI3, P05375); Phosphatidylethanolamine N-methyltransferase (CHO2, P05374)

Metabolites
Hydrogen Ion; PC(12:0/22:1(11Z)); PE(12:0/22:1(11Z)); PE-NMe(12:0/22:1(11Z)); PE-NMe2(12:0/22:1(11Z)); S-Adenosylhomocysteine; S-Adenosylmethionine

References
PMID 20656373, PMID 11115895, PMID 16246068, PMID 8585325, PMID 2445736, PMID 9169869, PMID 8840504, PMID 8641269